p_simiae_model_glucose_min (gestrellaa/p_simiae_modeling): Folate biosynthesis
Organism: an organism or community that the file does not name
17 reactions and 18 genes.
The model file names no subsystems; reactions are grouped by the subsystem or pathway that their identifiers have in BiGG, VMH, KEGG or MetaCyc, so a group may be only a fragment of its pathway.

reaction | equation | compartment | EC | gene rule | PMID
rxn01257_c0: chorismate:L-glutamine aminotransferase | L-Glutamine + Chorismate <=> L-Glutamate + ADC | cytosol | 2.6.1.85 | gene-AC1VVY_RS22035 and gene-AC1VVY_RS26735 | -
rxn01603_c0: 7,8-dihydropteroate:L-glutamate ligase (ADP-forming) | ATP + L-Glutamate + Dihydropteroate => ADP + Phosphate + H+ + Dihydrofolate | cytosol | 6.3.2.17, 6.3.2.12 | gene-AC1VVY_RS19510 | -
rxn00689_c0: Tetrahydrofolate:L-glutamate gamma-ligase (ADP-forming) | ATP + L-Glutamate + Tetrahydrofolate => ADP + Phosphate + H+ + THF-L-glutamate | cytosol | 6.3.2.17 | gene-AC1VVY_RS19510 | -
rxn03841_c0: 4-amino-4-deoxychorismate pyruvate-lyase | ADC => Pyruvate + H+ + ABEE | cytosol | 4.1.3.38 | gene-AC1VVY_RS22350 | -
rxn02201_c0: 2-amino-4-hydroxy-6-hydroxymethyl-7,8-dihydropteridine-diphosphate:4-aminobenzoate 2-amino-4-hydroxydihydropteridine-6-methenyltransferase | ABEE + 2-Amino-4-hydroxy-6-hydroxymethyl-7-8-dihydropteridinediphosphate => PPi + H+ + Dihydropteroate | cytosol | 2.5.1.15 | gene-AC1VVY_RS24970 or (gene-AC1VVY_RS26865 and gene-AC1VVY_RS24865) | -
rxn02200_c0: 2-amino-4-hydroxy-6-hydroxymethyl-7,8-dihydropteridine:4-aminobenzoate 2-amino-4-hydroxydihydropteridine-6-methenyltransferase | ABEE + 6-hydroxymethyl dihydropterin <=> H2O + Dihydropteroate | cytosol | 2.5.1.15 | gene-AC1VVY_RS24970 or (gene-AC1VVY_RS26865 and gene-AC1VVY_RS24865) | -
rxn00302_c0: GTP 8,9-hydrolase | H2O + GTP => Formamidopyrimidine nucleoside triphosphate | cytosol | 3.5.4.16 | (gene-AC1VVY_RS20290 and gene-AC1VVY_RS24425) or gene-AC1VVY_RS00635 | -
rxn03419_c0: formamidopyrimidine nucleoside triphosphate amidohydrolase | H2O + Formamidopyrimidine nucleoside triphosphate <=> Formate + H+ + 2,5-Diaminopyrimidine nucleoside triphosphate | cytosol | 3.5.4.16 | (gene-AC1VVY_RS20290 and gene-AC1VVY_RS24425) or gene-AC1VVY_RS00635 | -
rxn03421_c0: 2,5-Diaminopyrimidine nucleoside triphosphate mutase | 2,5-Diaminopyrimidine nucleoside triphosphate <=> 2,5-Diamino-6-(5'-triphosphoryl-3',4'-trihydroxy-2'-oxopentyl)- amino-4-oxopyrimidine | cytosol | 3.5.4.16 | (gene-AC1VVY_RS20290 and gene-AC1VVY_RS24425) or gene-AC1VVY_RS00635 | -
rxn03174_c0: 2-Amino-4-hydroxy-6-(erythro-1,2,3-trihydroxypropyl) dihydropteridine triphosphate hydrolase | 2,5-Diamino-6-(5'-triphosphoryl-3',4'-trihydroxy-2'-oxopentyl)- amino-4-oxopyrimidine => H2O + 7,8-Dihydroneopterin 3'-triphosphate | cytosol | 3.5.4.16 | (gene-AC1VVY_RS20290 and gene-AC1VVY_RS24425) or gene-AC1VVY_RS00635 or gene-AC1VVY_RS04615 | -
rxn03167_c0: 2-Amino-4-hydroxy-6-(erythro-1,2,3-trihydroxypropyl) dihydropteridine triphosphate phosphohydrolase (alkaline optimum) | 3 H2O + 7,8-Dihydroneopterin 3'-triphosphate => 3 Phosphate + 3 H+ + Dihydroneopterin | cytosol | 3.1.3.1 | gene-AC1VVY_RS10050 or gene-AC1VVY_RS04885 | -
rxn02504_c0: 2-amino-4-hydroxy-6-(D-erythro-1,2,3-trihydroxypropyl)-7,8-dihydropteridine glycolaldehyde-lyase | Dihydroneopterin <=> Glycolaldehyde + 6-hydroxymethyl dihydropterin | cytosol | 4.1.2.25 | gene-AC1VVY_RS26870 | -
rxn02503_c0: ATP:2-amino-4-hydroxy-6-hydroxymethyl-7,8-dihydropteridine 6'-pyrophosphotransferase | ATP + 6-hydroxymethyl dihydropterin => AMP + H+ + 2-Amino-4-hydroxy-6-hydroxymethyl-7-8-dihydropteridinediphosphate | cytosol | 2.7.6.3 | gene-AC1VVY_RS26865 and gene-AC1VVY_RS24865 | -
rxn16806_c0: 7,8-dihydroneopterin 3'-triphosphate acetaldehyde-lyase (6-carboxy-5,6,7,8-tetrahydropterin and triphosphate-forming) | H2O + 7,8-Dihydroneopterin 3'-triphosphate <=> H+ + Acetaldehyde + Triphosphate + 2-amino-4-oxo-3,4,5,6,7,8-hexahydropteridine-6-carboxylate | cytosol | 4.1.2.50 | gene-AC1VVY_RS10725 | -
rxn39964_c0: 6-carboxy-5,6,7,8-tetrahydropterin ammonia-lyase | H+ + 2-amino-4-oxo-3,4,5,6,7,8-hexahydropteridine-6-carboxylate => NH3 + 2-amino-4-oxo-4,7-dihydro-3H-pyrrolo[2,3-d]pyrimidine-5-carboxylate | cytosol | 4.3.99.3 | gene-AC1VVY_RS23330 | -
rxn16824_c0: 7-carboxy-7-carbaguanine:ammonia ligase (ADP-forming) | ATP + NH3 + 2-amino-4-oxo-4,7-dihydro-3H-pyrrolo[2,3-d]pyrimidine-5-carboxylate => H2O + ADP + Phosphate + H+ + 7-Cyano-7-deazaguanine | cytosol | 6.3.4.20 | gene-AC1VVY_RS23325 | -
rxn07436_c0: 7-aminomethyl-7-carbaguanine:NADP+ oxidoreductase | 2 NADP + Base Q <=> 2 NADPH + 3 H+ + 7-Cyano-7-deazaguanine | cytosol | 1.7.1.13 | gene-AC1VVY_RS08580 | -